ABC transporters - Polynucleobacter sp. TUM22923
KEGG pathway polt02010
Organism: Polynucleobacter sp. TUM22923 (Prokaryotes > Bacteria > Betaproteobacteria > Polynucleobacter)
Projected from a reference pathway through KEGG orthologs, so not all of it need apply to this organism.
Only part of this genome's gene assignments is listed here.
Class: Environmental Information Processing > Membrane transport

Interactions and regulation (reference wiring, genes placed by orthology)
* Orthophosphate is linked to the complex of pstA + pstC + pstS (relation type not given).
* Tungstate is linked to TUM22923_07040 [tupA] (relation type not given).
* Orthophosphoric monoester is linked to the complex of phnC1 + TUM22923_13720 [phnE] + phnD (relation type not given).
* Lipopolysaccharide is linked to the complex of wzt + TUM22923_18220 [wzm] (relation type not given).
* L-Glutamate/L-Aspartate is linked to the complex of gltL + gltI (relation type not given).
* Fe3+ is linked to the complex of TUM22923_04880 [afuB] + idiA (relation type not given).
* Molybdate is linked to modA (relation type not given).
* Heme is linked to the complex of ccmA + ccmB (relation type not given).
* Betaine/Choline/L-Proline is linked to TUM22923_14010 [opuC] (relation type not given).
* L-Valine/L-Leucine/L-Isoleucine is linked to the complex of TUM22923_00100 [livH] + TUM22923_00080 [livK] (relation type not given).
* Phospholipid is linked to TUM22923_00930 [mlaD] (relation type not given).

Genes
* TUM22923_00100: hypothetical protein [K01997]
* TUM22923_00080: branched-chain amino acid ABC transporter substrate-binding protein [K01999]
* TUM22923_04880: iron ABC transporter permease [K02011]
* idiA (TUM22923_04890): iron(III) transport system substrate-binding protein [K02012]
* modA (TUM22923_13580): molybdate transport system substrate-binding protein [K02020]
* pstC (TUM22923_06780): phosphate transport system permease protein [K02037]
* pstA (TUM22923_06790): phosphate transport system permease protein [K02038]
* pstS (TUM22923_06770): phosphate transport system substrate-binding protein [K02040]
* phnC1 (TUM22923_13740): phosphonate transport system ATP-binding protein [K02041; EC 7.3.2.2]
* TUM22923_13720: ABC transporter permease [K02042]
* phnD (TUM22923_13750): phosphonate transport system substrate-binding protein [K02044]
* TUM22923_00930: outer membrane lipid asymmetry maintenance protein MlaD [K02067]
* ccmA (TUM22923_13340): heme exporter protein A [K02193; EC 7.6.2.5]
* ccmB (TUM22923_13330): heme exporter protein B [K02194]
* TUM22923_07040: tungsten ABC transporter substrate-binding protein [K05772]
* TUM22923_14010: ABC transporter permease [K05845]
* TUM22923_18220: transport permease protein [K09690]
* wzt (TUM22923_18210): homopolymeric O-antigen transport system ATP-binding protein [K09691; EC 7.5.2.14]
* gltI (TUM22923_07050): glutamate/aspartate transport system substrate-binding protein [K10001]
* gltL (TUM22923_07080): glutamate/aspartate transport system ATP-binding protein [K10004; EC 7.4.2.1]
* TUM22923_05270: ABC transporter substrate-binding protein [K13893]
